AGORA2 Escherichia coli P0299483 3: Nitrogen metabolism
Organism: Escherichia coli P0299483 3
6 reactions and 3 genes.

1. carbamate hydro-lyase, EC 4.2.1.104
   Cyanate + H2O → Carbamate  (cytosol)
   Genes: ECP02994833_RS20355

2. carbamate hydro-lyase, EC 4.2.1.104
   Carbamate + 2 H+ ⇌ CO2 + Ammonium  (cytosol)
   Genes: ECP02994833_RS20355

3. Cyanate C-N-lyase
   Cyanate + H+ + Bicarbonate ⇌ Carbamate + CO2  (cytosol)
   Genes: ECP02994833_RS20355

4. nitric oxide dioxygenase, EC 1.14.12.17
   NADH + 2 Nitric oxide + 2 O2 → H+ + NAD+ + 2 Nitrate  (cytosol)
   Genes: 1125650.3.2961_88.peg

5. nitric oxide dioxygenase, EC 1.14.12.17
   NADPH + 2 Nitric oxide + 2 O2 → H+ + NADP+ + 2 Nitrate  (cytosol)
   Genes: 1125650.3.2961_88.peg

6. Ureidoglycolate hydrolase, EC 3.5.3.19
   H2O + 2 H+ + (-)-Ureidoglycolate → CO2 + glyoxylate + 2 Ammonium  (cytosol)
   Genes: ECP02994833_RS19550